Pathway: Microbial metabolism in diverse environments - Streptomyces olivoreticuli (part 2 of 2)
KEGG pathway sov01120
Organism: Streptomyces olivoreticuli (Prokaryotes > Bacteria > Actinomycetota > Streptomyces)
Derived from the reference map by orthology, which does not show that the pathway is active here.

Further reactions
- L-Glutamyl-tRNA(Glu) <=> (S)-4-Amino-5-oxopentanoate. L-Glutamyl-tRNA(Glu) + NADPH + H+ <=> (S)-4-Amino-5-oxopentanoate + tRNA(Glu) + NADP+ (R04109, EC 1.2.1.70). Catalysed by glutamyl-tRNA reductase: QZH56_19480.
- (S)-4-Amino-5-oxopentanoate <=> 5-Aminolevulinate. 5-Aminolevulinate <=> (S)-4-Amino-5-oxopentanoate (R02272, EC 5.4.3.8). Catalysed by glutamate-1-semialdehyde 2,1-aminomutase: QZH56_00705, hemL (QZH56_19565).
- 5-Aminolevulinate <=> Porphobilinogen. 2 5-Aminolevulinate <=> Porphobilinogen + 2 H2O (R00036, EC 4.2.1.24). Catalysed by porphobilinogen synthase: hemB (QZH56_19495).
- Porphobilinogen <=> Hydroxymethylbilane. 4 Porphobilinogen + H2O <=> Hydroxymethylbilane + 4 Ammonia (R00084, EC 2.5.1.61). Catalysed by hydroxymethylbilane synthase: hemC (QZH56_19485), hemC (QZH56_32020).
- Hydroxymethylbilane <=> Uroporphyrinogen III. Hydroxymethylbilane <=> Uroporphyrinogen III + H2O (R03165, EC 4.2.1.75). Catalysed by uroporphyrinogen-III synthase: QZH56_34240; uroporphyrinogen III methyltransferase / synthase: QZH56_19490.
- Uroporphyrinogen III <=> Precorrin 2. 2 S-Adenosyl-L-methionine + Uroporphyrinogen III <=> 2 S-Adenosyl-L-homocysteine + Precorrin 2 (R03194, EC 2.1.1.107). Catalysed by uroporphyrin-III C-methyltransferase / precorrin-2 dehydrogenase / sirohydrochlorin ferrochelatase: cobA (QZH56_29715); uroporphyrinogen III methyltransferase / synthase: QZH56_19490.
- Precorrin 2 <=> Sirohydrochlorin. Precorrin 2 + NAD+ <=> Sirohydrochlorin + NADH + H+ (R03947, EC 1.3.1.76). Catalysed by uroporphyrin-III C-methyltransferase / precorrin-2 dehydrogenase / sirohydrochlorin ferrochelatase: cobA.
- Isocitrate <=> Glyoxylate. Isocitrate <=> Succinate + Glyoxylate (R00479, EC 4.1.3.1). Catalysed by isocitrate/methylisocitrate lyase: aceA (QZH56_02355).
- 3-Phospho-D-glycerate <=> 3-Phosphonooxypyruvate. 3-Phospho-D-glycerate + NAD+ <=> 3-Phosphonooxypyruvate + NADH + H+ (R01513, EC 1.1.1.95). Catalysed by D-3-phosphoglycerate dehydrogenase / 2-oxoglutarate reductase: serA (QZH56_08940), QZH56_21255.
- D-Fructose 6-phosphate <=> D-Erythrose 4-phosphate. D-Fructose 6-phosphate + Orthophosphate <=> Acetyl phosphate + D-Erythrose 4-phosphate + H2O (R00761, EC 4.1.2.22). Catalysed by xylulose-5-phosphate/fructose-6-phosphate phosphoketolase: QZH56_03990.
- D-Fructose 6-phosphate <=> D-Fructose 1,6-bisphosphate. Diphosphate + D-Fructose 6-phosphate <=> Orthophosphate + D-Fructose 1,6-bisphosphate (R00764, EC 2.7.1.90). Catalysed by ATP-dependent phosphofructokinase / diphosphate-dependent phosphofructokinase: QZH56_09520, QZH56_26830, QZH56_31950.
- D-Ribose 5-phosphate <=> 5-Phospho-alpha-D-ribose 1-diphosphate. ATP + D-Ribose 5-phosphate <=> AMP + 5-Phospho-alpha-D-ribose 1-diphosphate (R01049, EC 2.7.6.1). Catalysed by ribose-phosphate pyrophosphokinase: QZH56_21765.
- Hydrogen sulfide + O-Acetyl-L-serine <=> Acetate + L-Cysteine. O-Acetyl-L-serine + Hydrogen sulfide <=> L-Cysteine + Acetate (R00897, EC 2.5.1.47). Catalysed by cysteine synthase: QZH56_02685.
- L-Serine <=> 5,10-Methylenetetrahydromethanopterin. L-Serine + 5,6,7,8-Tetrahydromethanopterin <=> 5,10-Methylenetetrahydromethanopterin + Glycine + H2O (R09099, EC 2.1.2.1). Catalysed by glycine hydroxymethyltransferase: glyA.
- 2-Phospho-D-glycerate <=> 3-Phospho-D-glycerate (R01518, EC 5.4.2.11). Catalysed by 2,3-bisphosphoglycerate-dependent phosphoglycerate mutase: QZH56_13665.
- alpha-D-Glucose 6-phosphate <=> beta-D-Fructose 6-phosphate (R02740, EC 5.3.1.9). Catalysed by glucose-6-phosphate isomerase: pgi.
- Homogentisate <=> 4-Maleylacetoacetate. Homogentisate + Oxygen <=> 4-Maleylacetoacetate (R02519, EC 1.13.11.5). Catalysed by homogentisate 1,2-dioxygenase: hmgA (QZH56_28725).
- Maleylpyruvate <=> 3-Fumarylpyruvate (R03868, EC 5.2.1.4). Catalysed by maleylpyruvate isomerase: QZH56_27540.
- 4-Hydroxybenzoate <=> Phenol. 4-Hydroxybenzoate <=> Phenol + CO2 (R01238, EC 4.1.1.61). Catalysed by flavin prenyltransferase: QZH56_19620.
- 3,4-Dihydroxybenzoate <=> 3-Carboxy-cis,cis-muconate. 3,4-Dihydroxybenzoate + Oxygen <=> 3-Carboxy-cis,cis-muconate (R01631, EC 1.13.11.3). Catalysed by protocatechuate 3,4-dioxygenase, alpha subunit: pcaG (QZH56_06700); protocatechuate 3,4-dioxygenase, beta subunit: pcaH (QZH56_06705).
- S-(Hydroxymethyl)glutathione <=> S-Formylglutathione. S-(Hydroxymethyl)glutathione + NAD+ <=> S-Formylglutathione + NADH + H+ (R06983, EC 1.1.1.284). Catalysed by S-(hydroxymethyl)glutathione dehydrogenase / alcohol dehydrogenase: QZH56_25925, QZH56_28740.
- D-Gluconic acid <=> 6-Phospho-D-gluconate. ATP + D-Gluconic acid <=> ADP + 6-Phospho-D-gluconate (R01737, EC 2.7.1.12). Catalysed by gluconokinase: QZH56_12205.
- L-Aspartate 4-semialdehyde <=> (2S,4S)-4-Hydroxy-2,3,4,5-tetrahydrodipicolinate. L-Aspartate 4-semialdehyde + Pyruvate <=> (2S,4S)-4-Hydroxy-2,3,4,5-tetrahydrodipicolinate + H2O (R10147, EC 4.3.3.7). Catalysed by 4-hydroxy-tetrahydrodipicolinate synthase: QZH56_04395, QZH56_05105, dapA (QZH56_07995), dapA (QZH56_27740), QZH56_33210.
- L-2,4-Diaminobutanoate <=> 1,3-Diaminopropane. L-2,4-Diaminobutanoate <=> 1,3-Diaminopropane + CO2 (R07650, EC 4.1.1.86). Catalysed by L-2,4-diaminobutyrate decarboxylase: QZH56_27345.
- Ectoine <=> 5-Hydroxyectoine. Ectoine + 2-Oxoglutarate + Oxygen <=> 5-Hydroxyectoine + Succinate + CO2 (R08050, EC 1.14.11.55). Catalysed by ectoine hydroxylase: thpD (QZH56_27790).
- 3-Hydroxypimeloyl-CoA <=> 3-Oxopimeloyl-CoA. 3-Hydroxypimeloyl-CoA + NAD+ <=> 3-Oxopimeloyl-CoA + NADH + H+ (R05305, EC 1.1.1.35). Catalysed by 3-hydroxyacyl-CoA dehydrogenase / enoyl-CoA hydratase / 3-hydroxybutyryl-CoA epimerase: QZH56_05010.
- 3-Oxopimeloyl-CoA <=> Glutaryl-CoA. 3-Oxopimeloyl-CoA + CoA <=> Glutaryl-CoA + Acetyl-CoA (R05586, EC 2.3.1.16). Catalysed by acetyl-CoA acyltransferase: QZH56_03660, QZH56_25685, QZH56_06670.
- Xanthine <=> Urate. Xanthine + NAD+ + H2O <=> Urate + NADH + H+ (R02103, EC 1.17.1.4). Catalysed by xanthine dehydrogenase YagR molybdenum-binding subunit: QZH56_33680, QZH56_36180; xanthine dehydrogenase YagS FAD-binding subunit: QZH56_33675, QZH56_36175; xanthine dehydrogenase YagT iron-sulfur-binding subunit: QZH56_33665, QZH56_36170.
- Urate <=> 5-Hydroxyisourate. Urate + Oxygen + H2O <=> 5-Hydroxyisourate + Hydrogen peroxide (R02106, EC 1.7.3.3). Catalysed by urate oxidase: pucL (QZH56_06110).
- 5-Hydroxyisourate <=> 5-Hydroxy-2-oxo-4-ureido-2,5-dihydro-1H-imidazole-5-carboxylate. 5-Hydroxyisourate + H2O <=> 5-Hydroxy-2-oxo-4-ureido-2,5-dihydro-1H-imidazole-5-carboxylate (R06601, EC 3.5.2.17). Catalysed by 5-hydroxyisourate hydrolase: uraH (QZH56_06115).
- 5-Hydroxy-2-oxo-4-ureido-2,5-dihydro-1H-imidazole-5-carboxylate <=> (S)-Allantoin. 5-Hydroxy-2-oxo-4-ureido-2,5-dihydro-1H-imidazole-5-carboxylate <=> (S)-Allantoin + CO2 (R06604, EC 4.1.1.97). Catalysed by 2-oxo-4-hydroxy-4-carboxy-5-ureidoimidazoline decarboxylase: uraD (QZH56_06120), QZH56_12440.
- (S)-Allantoin <=> Allantoate. (S)-Allantoin + H2O <=> Allantoate (R02425, EC 3.5.2.5). Catalysed by allantoinase: allB (QZH56_06030).
- Allantoate <=> (S)-Ureidoglycolate + Urea. Allantoate + H2O <=> (S)-Ureidoglycolate + Urea (R02422, EC 3.5.3.4). Catalysed by allantoicase: alc (QZH56_06025).
- Urea <=> HCO3- + Ammonia. Urea + 2 H2O <=> HCO3- + 2 Ammonia (R13420, EC 3.5.1.5). Catalysed by urease subunit alpha: QZH56_31910; urease subunit beta: QZH56_31905; urease subunit gamma: QZH56_31900.
- Ammonia <=> L-Glutamine. ATP + L-Glutamate + Ammonia <=> ADP + Orthophosphate + L-Glutamine (R00253, EC 6.3.1.2). Catalysed by glutamine synthetase: glnA (QZH56_26380), glnA (QZH56_26490), QZH56_29390, QZH56_34140.
- 1,3,7-Trimethyluric acid <=> 3,6,8-Trimethylallantoin. 1,3,7-Trimethyluric acid + Oxygen + 2 H2O <=> 3,6,8-Trimethylallantoin + CO2 + Hydrogen peroxide (R07981, EC 1.7.3.3). Catalysed by urate oxidase: pucL.
- Acrylic acid <=> Acrylamide. Acrylic acid + Ammonia <=> Acrylamide + H2O (R05551, EC 3.5.1.4). Catalysed by amidase: QZH56_01785, QZH56_12255, QZH56_28760, QZH56_33790.
- O-Succinyl-L-homoserine + Hydrogen sulfide <=> L-Homocysteine + Succinate (R01288, EC 2.5.1.48). Catalysed by cystathionine gamma-synthase: QZH56_11695.
- Methanethiol <=> Hydrogen sulfide. Methanethiol + Oxygen + H2O <=> Hydrogen sulfide + Formaldehyde + Hydrogen peroxide (R01851, EC 1.8.3.4). Catalysed by methanethiol oxidase: QZH56_32660.
- Anthranilate <=> Anthraniloyl-CoA. ATP + Anthranilate + CoA <=> AMP + Diphosphate + Anthraniloyl-CoA (R00982, EC 6.2.1.32). Catalysed by 2-aminobenzoate-CoA ligase: QZH56_06905.
- Anthraniloyl-CoA <=> 2-Amino-5-oxocyclohex-1-enecarbonyl-CoA. Anthraniloyl-CoA + Oxygen + 2 NADH + 2 H+ <=> 2-Amino-5-oxocyclohex-1-enecarbonyl-CoA + H2O + 2 NAD+ (R03998, EC 1.14.13.40). Catalysed by anthraniloyl-CoA monooxygenase: QZH56_06915.
- Anthraniloyl-CoA <=> 2-Amino-5-oxocyclohex-1-enecarbonyl-CoA. Anthraniloyl-CoA + Oxygen + 2 NADPH + 2 H+ <=> 2-Amino-5-oxocyclohex-1-enecarbonyl-CoA + H2O + 2 NADP+ (R03999, EC 1.14.13.40). Catalysed by anthraniloyl-CoA monooxygenase: QZH56_06915.
- Thiosulfate <=> Sulfite. Thiosulfate + Cyanide ion <=> Sulfite + Thiocyanate (R01931, EC 2.8.1.1). Catalysed by thiosulfate/3-mercaptopyruvate sulfurtransferase: QZH56_07450, QZH56_14225.
- D-Glucose 1-phosphate <=> UDP-glucose. UTP + D-Glucose 1-phosphate <=> Diphosphate + UDP-glucose (R00289, EC 2.7.7.9). Catalysed by UTP--glucose-1-phosphate uridylyltransferase: QZH56_06645, galU (QZH56_09440), galU (QZH56_21440).
- UDP-glucose <=> UDP-glucuronate. UDP-glucose + H2O + 2 NAD+ <=> UDP-glucuronate + 2 NADH + 2 H+ (R00286, EC 1.1.1.22). Catalysed by UDPglucose 6-dehydrogenase: QZH56_06640, QZH56_22155.
- O-Phospho-L-serine <=> L-Serine. O-Phospho-L-serine + H2O <=> L-Serine + Orthophosphate (R00582, EC 3.1.3.3). Catalysed by phosphoserine phosphatase: QZH56_17540, serB (QZH56_28050).
- Ethanol <=> Acetaldehyde. Ethanol + NADP+ <=> Acetaldehyde + NADPH + H+ (R00746, EC 1.1.1.2). Catalysed by alcohol dehydrogenase (NADP+): QZH56_33900.
- Ethanol <=> Acetaldehyde. Ethanol + NAD+ <=> Acetaldehyde + NADH + H+ (R00754, EC 1.1.1.1). Catalysed by S-(hydroxymethyl)glutathione dehydrogenase / alcohol dehydrogenase: QZH56_25925, QZH56_28740.
- D-Fructose 1-phosphate <=> Glycerone phosphate. D-Fructose 1-phosphate <=> Glycerone phosphate + D-Glyceraldehyde (R02568, EC 4.1.2.13). Catalysed by fructose-bisphosphate aldolase, class II: QZH56_13420, fbaA.
- alpha-D-Glucose <=> beta-D-Glucose (R01602, EC 5.1.3.3). Catalysed by aldose 1-epimerase: QZH56_18815.
- D-Glucono-1,5-lactone <=> D-Gluconic acid. D-Glucono-1,5-lactone + H2O <=> D-Gluconic acid (R01519, EC 3.1.1.17). Catalysed by gluconolactonase: QZH56_34660.
- beta-D-Glucose <=> beta-D-Glucose 6-phosphate. ATP + beta-D-Glucose <=> ADP + beta-D-Glucose 6-phosphate (R01600, EC 2.7.1.2). Catalysed by glucokinase: QZH56_02760, QZH56_05910, QZH56_13405, QZH56_26795.
- beta-D-Glucose <=> beta-D-Glucose 6-phosphate. Polyphosphate + beta-D-Glucose <=> Polyphosphate + beta-D-Glucose 6-phosphate (R02187, EC 2.7.1.63). Catalysed by polyphosphate glucokinase: QZH56_11280.
- alpha-D-Glucose <=> alpha-D-Glucose 6-phosphate. ATP + alpha-D-Glucose <=> ADP + alpha-D-Glucose 6-phosphate (R01786, EC 2.7.1.2). Catalysed by glucokinase: QZH56_02760, QZH56_05910, QZH56_13405, QZH56_26795.
- alpha-D-Glucose <=> alpha-D-Glucose 6-phosphate. Polyphosphate + alpha-D-Glucose <=> Polyphosphate + alpha-D-Glucose 6-phosphate (R02189, EC 2.7.1.63). Catalysed by polyphosphate glucokinase: QZH56_11280.
- Butanoyl-CoA <=> Crotonoyl-CoA. Butanoyl-CoA + NADP+ <=> Crotonoyl-CoA + NADPH + H+ (R09738, EC 1.3.1.86). Catalysed by crotonyl-CoA reductase: ccrA (QZH56_05540).
- myo-Inositol <=> 2,4,6/3,5-Pentahydroxycyclohexanone. myo-Inositol + NAD+ <=> 2,4,6/3,5-Pentahydroxycyclohexanone + NADH + H+ (R01183, EC 1.1.1.18). Catalysed by myo-inositol 2-dehydrogenase / D-chiro-inositol 1-dehydrogenase: QZH56_23590, QZH56_23595.
- 2,4,6/3,5-Pentahydroxycyclohexanone <=> 3D-3,5/4-Trihydroxycyclohexane-1,2-dione. 2,4,6/3,5-Pentahydroxycyclohexanone <=> 3D-3,5/4-Trihydroxycyclohexane-1,2-dione + H2O (R02782, EC 4.2.1.44). Catalysed by inosose dehydratase: QZH56_23600.
- 3D-3,5/4-Trihydroxycyclohexane-1,2-dione <=> 5-Deoxy-D-glucuronate. 3D-3,5/4-Trihydroxycyclohexane-1,2-dione + H2O <=> 5-Deoxy-D-glucuronate (R08603, EC 3.7.1.22). Catalysed by 3D-(3,5/4)-trihydroxycyclohexane-1,2-dione acylhydrolase (decyclizing): iolD (QZH56_23620).
- 5-Deoxy-D-glucuronate <=> 2-Deoxy-5-keto-D-gluconic acid (R08503, EC 5.3.1.30). Catalysed by 5-deoxy-glucuronate isomerase: iolB (QZH56_23615).
- 2-Deoxy-5-keto-D-gluconic acid <=> 2-Deoxy-5-keto-D-gluconic acid 6-phosphate. 2-Deoxy-5-keto-D-gluconic acid + ATP <=> 2-Deoxy-5-keto-D-gluconic acid 6-phosphate + ADP (R05661, EC 2.7.1.92). Catalysed by 5-dehydro-2-deoxygluconokinase: iolC (QZH56_23605).
- Benzoyl phosphate <=> Benzoate. Benzoyl phosphate + H2O <=> Benzoate + Orthophosphate (R01421, EC 3.6.1.7). Catalysed by acylphosphatase: QZH56_08605.
- Cholesterol <=> Cholest-4-en-3-one. Cholesterol + Oxygen <=> Cholest-4-en-3-one + Hydrogen peroxide (R01459, EC 1.1.3.6). Catalysed by cholesterol oxidase: QZH56_02510, QZH56_12745.
- Cholest-4-en-3-one <=> Delta4-Dafachronic acid. Cholest-4-en-3-one + 6 Reduced ferredoxin + 6 H+ + 3 Oxygen <=> Delta4-Dafachronic acid + 6 Oxidized ferredoxin + 4 H2O (R11357, EC 1.14.15.29). Catalysed by cholest-4-en-3-one 26-monooxygenase: QZH56_25680.
- Delta4-Dafachronic acid <=> (25S)-3-Oxocholest-4-en-26-oyl-CoA. ATP + Delta4-Dafachronic acid + CoA <=> AMP + Diphosphate + (25S)-3-Oxocholest-4-en-26-oyl-CoA (R10770, EC 6.2.1.42). Catalysed by 3-oxocholest-4-en-26-oate---CoA ligase: QZH56_00205, QZH56_32300.
- (25S)-3-Oxocholest-4-en-26-oyl-CoA <=> 3-Oxocholest-4,24-dien-26-oyl-CoA. (25S)-3-Oxocholest-4-en-26-oyl-CoA + Acceptor <=> 3-Oxocholest-4,24-dien-26-oyl-CoA + Reduced acceptor (R13463, EC 1.3.99.-). Catalysed by 3-oxocholest-4-en-26-oyl-CoA dehydrogenase alpha subunit: QZH56_32085; 3-oxocholest-4-en-26-oyl-CoA dehydrogenase beta subunit: QZH56_18220.
- (25R)-3-Oxocholest-4-en-26-oate <=> (25R)-3-Oxocholest-4-en-26-oyl-CoA. (25R)-3-Oxocholest-4-en-26-oate + ATP + CoA <=> (25R)-3-Oxocholest-4-en-26-oyl-CoA + AMP + Diphosphate (R13461, EC 6.2.1.42). Catalysed by 3-oxocholest-4-en-26-oate---CoA ligase: QZH56_00205, QZH56_32300.
- Pyridoxine <=> Pyridoxal. Pyridoxine + NADP+ <=> Pyridoxal + NADPH + H+ (R01708, EC 1.1.1.65). Catalysed by pyridoxine 4-dehydrogenase: QZH56_22040.
- Pyridoxamine <=> Pyridoxal. Pyridoxamine + H2O + Oxygen <=> Pyridoxal + Ammonia + Hydrogen peroxide (R01710, EC 1.4.3.5). Catalysed by pyridoxamine 5'-phosphate oxidase: pdxH (QZH56_12905), QZH56_20680.
- Pyridoxine <=> Pyridoxal. Pyridoxine + Oxygen <=> Pyridoxal + Hydrogen peroxide (R01711, EC 1.4.3.5). Catalysed by pyridoxamine 5'-phosphate oxidase: pdxH, QZH56_20680.
- L-Homoserine <=> O-Phospho-L-homoserine. ATP + L-Homoserine <=> ADP + O-Phospho-L-homoserine (R01771, EC 2.7.1.39). Catalysed by homoserine kinase: thrB (QZH56_09895).
- O-Phospho-L-homoserine <=> L-Threonine. O-Phospho-L-homoserine + H2O <=> L-Threonine + Orthophosphate (R01466, EC 4.2.3.1). Catalysed by threonine synthase: thrC (QZH56_09900), thrC (QZH56_13365).
- L-Threonine <=> Glycine. L-Threonine <=> Glycine + Acetaldehyde (R00751, EC 4.1.2.48). Catalysed by threonine aldolase: QZH56_02800.
- L-Homoserine <=> L-Aspartate 4-semialdehyde. L-Homoserine + NAD+ <=> L-Aspartate 4-semialdehyde + NADH + H+ (R01773, EC 1.1.1.3). Catalysed by homoserine dehydrogenase: QZH56_09905.
- L-Homoserine <=> L-Aspartate 4-semialdehyde. L-Homoserine + NADP+ <=> L-Aspartate 4-semialdehyde + NADPH + H+ (R01775, EC 1.1.1.3). Catalysed by homoserine dehydrogenase: QZH56_09905.
- 3-[(3aS,4S,7aS)-7a-Methyl-1,5-dioxo-octahydro-1H-inden-4-yl]propanoate <=> 3-[(3aS,4S,7aS)-7a-Methyl-1,5-dioxo-octahydro-1H-inden-4-yl]propanoyl-CoA. ATP + 3-[(3aS,4S,7aS)-7a-Methyl-1,5-dioxo-octahydro-1H-inden-4-yl]propanoate + CoA <=> AMP + Diphosphate + 3-[(3aS,4S,7aS)-7a-Methyl-1,5-dioxo-octahydro-1H-inden-4-yl]propanoyl-CoA (R10769, EC 6.2.1.41). Catalysed by HIP---CoA ligase: QZH56_20725.
- 3-[(3aS,4S,7aS)-7a-Methyl-1,5-dioxo-octahydro-1H-inden-4-yl]propanoyl-CoA <=> 3-[(3aS,4S,5R,7aS)-5-Hydroxy-7a-methyl-1-oxooctahydro-1H-inden-4-yl]propanoyl-CoA (R13475, EC 1.1.-.-). Catalysed by hydroxylacyl dehydrogenase: QZH56_03670.
- epsilon-Caprolactone <=> 6-Hydroxyhexanoic acid. epsilon-Caprolactone + H2O <=> 6-Hydroxyhexanoic acid (R03751, EC 3.1.1.17). Catalysed by gluconolactonase: QZH56_34660.
- N-Succinyl-LL-2,6-diaminoheptanedioate <=> LL-2,6-Diaminoheptanedioate. N-Succinyl-LL-2,6-diaminoheptanedioate + H2O <=> Succinate + LL-2,6-Diaminoheptanedioate (R02734, EC 3.5.1.18). Catalysed by succinyl-diaminopimelate desuccinylase: dapE (QZH56_11030).
- LL-2,6-Diaminoheptanedioate <=> meso-2,6-Diaminoheptanedioate (R02735, EC 5.1.1.7). Catalysed by diaminopimelate epimerase: dapF (QZH56_07775), dapF (QZH56_16245).
- meso-2,6-Diaminoheptanedioate <=> L-Lysine. meso-2,6-Diaminoheptanedioate <=> L-Lysine + CO2 (R00451, EC 4.1.1.20). Catalysed by diaminopimelate decarboxylase: lysA (QZH56_06180), lysA (QZH56_09910), QZH56_22015, QZH56_28630.
- L-Fuculose 1-phosphate <=> (S)-Lactaldehyde + Glycerone phosphate. L-Fuculose 1-phosphate <=> Glycerone phosphate + (S)-Lactaldehyde (R02262, EC 4.1.2.17). Catalysed by L-fuculose-phosphate aldolase: QZH56_27855.
- D-Fructose <=> D-Fructose 1-phosphate. Protein N(pi)-phospho-L-histidine + D-Fructose <=> Protein histidine + D-Fructose 1-phosphate (R03232, EC 2.7.1.202). Catalysed by fructose PTS system EIIBC or EIIC component: QZH56_21345.
- D-Allose 6-phosphate <=> D-Allulose 6-phosphate (R09030, EC 5.3.1.6). Catalysed by ribose 5-phosphate isomerase B: QZH56_24075.
- 3-Hydroxy-3-(4-methylpent-3-en-1-yl)glutaryl-CoA <=> 7-Methyl-3-oxo-6-octenoyl-CoA. 3-Hydroxy-3-(4-methylpent-3-en-1-yl)glutaryl-CoA <=> 7-Methyl-3-oxo-6-octenoyl-CoA + Acetate (R08090, EC 4.1.3.4). Catalysed by hydroxymethylglutaryl-CoA lyase: QZH56_23475.
- 7-Methyl-3-oxo-6-octenoyl-CoA <=> 5-Methylhex-4-enoyl-CoA + Acetyl-CoA. 7-Methyl-3-oxo-6-octenoyl-CoA + CoA <=> 5-Methylhex-4-enoyl-CoA + Acetyl-CoA (R08091, EC 2.3.1.16). Catalysed by acetyl-CoA acyltransferase: QZH56_03660, QZH56_25685, QZH56_06670.
- (2E)-5-Methylhexa-2,4-dienoyl-CoA <=> 3-Hydroxy-5-methylhex-4-enoyl-CoA. (2E)-5-Methylhexa-2,4-dienoyl-CoA + H2O <=> 3-Hydroxy-5-methylhex-4-enoyl-CoA (R08093, EC 4.2.1.17). Catalysed by enoyl-CoA hydratase: QZH56_09195; 3-hydroxyacyl-CoA dehydrogenase / enoyl-CoA hydratase / 3-hydroxybutyryl-CoA epimerase: QZH56_05010.
- 3-Hydroxy-5-methylhex-4-enoyl-CoA <=> 5-Methyl-3-oxo-4-hexenoyl-CoA. 3-Hydroxy-5-methylhex-4-enoyl-CoA + NAD+ <=> 5-Methyl-3-oxo-4-hexenoyl-CoA + NADH + H+ (R08094, EC 1.1.1.35). Catalysed by 3-hydroxyacyl-CoA dehydrogenase / enoyl-CoA hydratase / 3-hydroxybutyryl-CoA epimerase: QZH56_05010.
- 5-Methyl-3-oxo-4-hexenoyl-CoA <=> 3-Methylcrotonyl-CoA. 5-Methyl-3-oxo-4-hexenoyl-CoA + CoA <=> 3-Methylcrotonyl-CoA + Acetyl-CoA (R08095, EC 2.3.1.16). Catalysed by acetyl-CoA acyltransferase: QZH56_03660, QZH56_25685, QZH56_06670.
- 4-Hydroxyphenylglyoxylate <=> 4-Hydroxybenzaldehyde. 4-Hydroxyphenylglyoxylate <=> 4-Hydroxybenzaldehyde + CO2 (R02672, EC 4.1.1.7). Catalysed by benzoylformate decarboxylase: mdlC (QZH56_01150), mdlC (QZH56_33465).
- O-Phospho-L-serine <=> 3-Phosphonooxypyruvate. O-Phospho-L-serine + 2-Oxoglutarate <=> 3-Phosphonooxypyruvate + L-Glutamate (R04173, EC 2.6.1.52). Catalysed by phosphoserine aminotransferase: serC (QZH56_12990).
- 2,3,4,5-Tetrahydrodipicolinate <=> (2S,4S)-4-Hydroxy-2,3,4,5-tetrahydrodipicolinate. 2,3,4,5-Tetrahydrodipicolinate + NAD+ + H2O <=> (2S,4S)-4-Hydroxy-2,3,4,5-tetrahydrodipicolinate + NADH + H+ (R04198, EC 1.17.1.8). Catalysed by 4-hydroxy-tetrahydrodipicolinate reductase: dapB (QZH56_08020).
- 2,3,4,5-Tetrahydrodipicolinate <=> (2S,4S)-4-Hydroxy-2,3,4,5-tetrahydrodipicolinate. 2,3,4,5-Tetrahydrodipicolinate + NADP+ + H2O <=> (2S,4S)-4-Hydroxy-2,3,4,5-tetrahydrodipicolinate + NADPH + H+ (R04199, EC 1.17.1.8). Catalysed by 4-hydroxy-tetrahydrodipicolinate reductase: dapB.
- 2,3,4,5-Tetrahydrodipicolinate <=> N-Succinyl-2-L-amino-6-oxoheptanedioate. Succinyl-CoA + 2,3,4,5-Tetrahydrodipicolinate + H2O <=> CoA + N-Succinyl-2-L-amino-6-oxoheptanedioate (R04365, EC 2.3.1.117). Catalysed by 2,3,4,5-tetrahydropyridine-2,6-dicarboxylate N-succinyltransferase: dapD (QZH56_27735).
- N-Succinyl-LL-2,6-diaminoheptanedioate <=> N-Succinyl-2-L-amino-6-oxoheptanedioate. N-Succinyl-LL-2,6-diaminoheptanedioate + 2-Oxoglutarate <=> N-Succinyl-2-L-amino-6-oxoheptanedioate + L-Glutamate (R04475, EC 2.6.1.17). Catalysed by acetylornithine/N-succinyldiaminopimelate aminotransferase: QZH56_05065, QZH56_29610; N-succinyldiaminopimelate aminotransferase: QZH56_30165.
- Chloroacetaldehyde <=> Chloroacetic acid. Chloroacetaldehyde + NAD+ + H2O <=> Chloroacetic acid + NADH + H+ (R05286, EC 1.2.1.3). Catalysed by aldehyde dehydrogenase (NAD+): QZH56_03015, QZH56_09130, QZH56_11980, QZH56_14950, QZH56_25790, QZH56_28745.
- trans-3-Chloro-2-propene-1-ol <=> trans-3-Chloroallyl aldehyde. trans-3-Chloro-2-propene-1-ol + NAD+ <=> trans-3-Chloroallyl aldehyde + NADH + H+ (R05233, EC 1.1.1.1). Catalysed by S-(hydroxymethyl)glutathione dehydrogenase / alcohol dehydrogenase: QZH56_25925, QZH56_28740.
- trans-3-Chloroallyl aldehyde <=> trans-3-Chloroacrylic acid. trans-3-Chloroallyl aldehyde + H2O <=> trans-3-Chloroacrylic acid + 2 H+ (R05237, EC 1.2.1.3). Catalysed by aldehyde dehydrogenase (NAD+): QZH56_03015, QZH56_09130, QZH56_11980, QZH56_14950, QZH56_25790, QZH56_28745.
- cis-3-Chloro-2-propene-1-ol <=> cis-3-Chloroallyl aldehyde. cis-3-Chloro-2-propene-1-ol + NAD+ <=> cis-3-Chloroallyl aldehyde + NADH + H+ (R05234, EC 1.1.1.1). Catalysed by S-(hydroxymethyl)glutathione dehydrogenase / alcohol dehydrogenase: QZH56_25925, QZH56_28740.
- cis-3-Chloroallyl aldehyde <=> cis-3-Chloroacrylic acid. cis-3-Chloroallyl aldehyde + H2O <=> cis-3-Chloroacrylic acid + 2 H+ (R05238, EC 1.2.1.3). Catalysed by aldehyde dehydrogenase (NAD+): QZH56_03015, QZH56_09130, QZH56_11980, QZH56_14950, QZH56_25790, QZH56_28745.
- Benzoylacetyl-CoA <=> Benzoyl-CoA. Benzoylacetyl-CoA + CoA <=> Benzoyl-CoA + Acetyl-CoA (R05506, EC 2.3.1.16). Catalysed by acetyl-CoA acyltransferase: QZH56_03660, QZH56_25685, QZH56_06670.
- Phenylpropanoate <=> cis-3-(Carboxy-ethyl)-3,5-cyclo-hexadiene-1,2-diol. Phenylpropanoate + Oxygen + NADH + H+ <=> cis-3-(Carboxy-ethyl)-3,5-cyclo-hexadiene-1,2-diol + NAD+ (R06782, EC 1.14.12.19). Catalysed by 3-phenylpropionate/trans-cinnamate dioxygenase ferredoxin reductase component: QZH56_25090, QZH56_26885; 3-phenylpropionate/trans-cinnamate dioxygenase ferredoxin component: QZH56_27705.
- 1-Hydroxymethylnaphthalene <=> 1-Naphthaldehyde. 1-Hydroxymethylnaphthalene + NAD+ <=> 1-Naphthaldehyde + NADH + H+ (R06917, EC 1.1.1.1). Catalysed by S-(hydroxymethyl)glutathione dehydrogenase / alcohol dehydrogenase: QZH56_25925, QZH56_28740.
- (2-Naphthyl)methanol <=> 2-Naphthaldehyde. (2-Naphthyl)methanol + NAD+ <=> 2-Naphthaldehyde + NADH + H+ (R06927, EC 1.1.1.1). Catalysed by S-(hydroxymethyl)glutathione dehydrogenase / alcohol dehydrogenase: QZH56_25925, QZH56_28740.
- 2-Phenylacetamide <=> Phenylacetic acid. 2-Phenylacetamide + H2O <=> Phenylacetic acid + Ammonia (R02540, EC 3.5.1.4). Catalysed by amidase: QZH56_01785, QZH56_12255, QZH56_28760, QZH56_33790.
- alpha-Oxo-benzeneacetic acid <=> Benzaldehyde. alpha-Oxo-benzeneacetic acid <=> Benzaldehyde + CO2 (R01764, EC 4.1.1.7). Catalysed by benzoylformate decarboxylase: mdlC.
- Benzamide <=> Benzoate. Benzamide + H2O <=> Benzoate + Ammonia (R05590, EC 3.5.1.4). Catalysed by amidase: QZH56_01785, QZH56_12255, QZH56_28760, QZH56_33790.
- L-Fucose <=> L-Fucono-1,5-lactone. L-Fucose + NAD+ <=> L-Fucono-1,5-lactone + NADH + H+ (R08926, EC 1.1.1.122). Catalysed by D-threo-aldose 1-dehydrogenase: QZH56_16290.
- 5,5'-Dehydrodivanillate <=> 2,2',3-Trihydroxy-3'-methoxy-5,5'-dicarboxybiphenyl. 5,5'-Dehydrodivanillate + Oxygen + NADPH + H+ <=> 2,2',3-Trihydroxy-3'-methoxy-5,5'-dicarboxybiphenyl + NADP+ + H2O + Formaldehyde (R09275). Catalysed by 5,5'-dehydrodivanillate O-demethylase oxygenase subunit: QZH56_01920.
- 1D-chiro-Inositol <=> 1-Keto-D-chiro-inositol. 1D-chiro-Inositol + NAD+ <=> 1-Keto-D-chiro-inositol + NADH + H+ (R09951, EC 1.1.1.369). Catalysed by myo-inositol 2-dehydrogenase / D-chiro-inositol 1-dehydrogenase: QZH56_23590, QZH56_23595.
- 5-Androstene-3,17-dione <=> Androstenedione (R09955, EC 5.3.3.1). Catalysed by steroid Delta-isomerase: QZH56_33335.
- 2,6-Dihydroxybenzoate <=> Resorcinol. 2,6-Dihydroxybenzoate <=> Resorcinol + CO2 (R11353, EC 4.1.1.103). Catalysed by gamma-resorcylate decarboxylase: QZH56_00915, QZH56_35755.
- 2-Aminoethylphosphonate <=> Phosphonoacetaldehyde. 2-Aminoethylphosphonate + Oxygen + H2O <=> Phosphonoacetaldehyde + Ammonia + Hydrogen peroxide (R13389, EC 1.5.3.27). Catalysed by 2-(methylaminoethyl)phosphonate oxidase: QZH56_01050, QZH56_23240.
- 3,24-Dioxocholest-4-en-26-oyl-CoA <=> 3-Oxochol-4-en-24-oyl-CoA. 3,24-Dioxocholest-4-en-26-oyl-CoA + CoA <=> 3-Oxochol-4-en-24-oyl-CoA + Propanoyl-CoA (R13467, EC 2.3.1.16). Catalysed by acetyl-CoA acyltransferase: QZH56_03660, QZH56_25685, QZH56_06670.
- (22S)-Hydroxy-3-oxochol-4-en-24-oyl-CoA <=> 3,22-Dioxochol-4-en-24-oyl-CoA. (22S)-Hydroxy-3-oxochol-4-en-24-oyl-CoA + NAD+ <=> 3,22-Dioxochol-4-en-24-oyl-CoA + NADH + H+ (R13470, EC 1.1.1.-). Catalysed by (22S)-hydroxy-3-oxochol-4-en-24-oyl-CoA dehydrogenase: QZH56_25930.
- 3,22-Dioxochol-4-en-24-oyl-CoA <=> 3-Oxopregnene-20-carboxyl-CoA. 3,22-Dioxochol-4-en-24-oyl-CoA + CoA <=> 3-Oxopregnene-20-carboxyl-CoA + Acetyl-CoA (R13471, EC 2.3.1.16). Catalysed by acetyl-CoA acyltransferase: QZH56_03660, QZH56_25685, QZH56_06670.
- 3-Oxo-4,17-pregnadiene-20-carboxyl-CoA <=> 17-Hydroxy-3-oxo-4-pregnene-20-carboxyl-CoA. 3-Oxo-4,17-pregnadiene-20-carboxyl-CoA + H2O <=> 17-Hydroxy-3-oxo-4-pregnene-20-carboxyl-CoA (R13473, EC 4.2.1.-). Catalysed by 3-oxo-4,17-pregnadiene-20-carboxyl-CoA hydratase alpha subunit: QZH56_17125; 3-oxo-4,17-pregnadiene-20-carboxyl-CoA hydratase beta subunit: QZH56_17120.
- 17-Hydroxy-3-oxo-4-pregnene-20-carboxyl-CoA <=> Androstenedione. 17-Hydroxy-3-oxo-4-pregnene-20-carboxyl-CoA <=> Androstenedione + Propanoyl-CoA (R13474, EC 4.1.3.-). Catalysed by 17-hydroxy-3-oxo-4-pregnene-20-carboxyl-CoA lyase: QZH56_17115.
- (2E)-3-[(3aS,4S,5R,7aS)-5-Hydroxy-7a-methyl-1-oxooctahydro-1H-inden-4-yl]prop-2-enoyl-CoA <=> 3-[(3aS,4S,5R,7aS)-5-Hydroxy-7a-methyl-1-oxooctahydro-1H-inden-4-yl]-3-hydroxypropanoyl-CoA. (2E)-3-[(3aS,4S,5R,7aS)-5-Hydroxy-7a-methyl-1-oxooctahydro-1H-inden-4-yl]prop-2-enoyl-CoA + H2O <=> 3-[(3aS,4S,5R,7aS)-5-Hydroxy-7a-methyl-1-oxooctahydro-1H-inden-4-yl]-3-hydroxypropanoyl-CoA (R13477, EC 4.2.1.-). Catalysed by enoyl-CoA hydratase: QZH56_28750.
- 3-[(3aS,4S,5R,7aS)-5-Hydroxy-7a-methyl-1-oxooctahydro-1H-inden-4-yl]-3-oxopropanoyl-CoA <=> (3aS,4S,5R,7aS)-5-Hydroxy-7a-methyl-1-oxooctahydro-1H-indene-4-carboxyl-CoA + Acetyl-CoA. 3-[(3aS,4S,5R,7aS)-5-Hydroxy-7a-methyl-1-oxooctahydro-1H-inden-4-yl]-3-oxopropanoyl-CoA + CoA <=> (3aS,4S,5R,7aS)-5-Hydroxy-7a-methyl-1-oxooctahydro-1H-indene-4-carboxyl-CoA + Acetyl-CoA (R13479, EC 2.3.1.16). Catalysed by acetyl-CoA acyltransferase: QZH56_03660, QZH56_25685, QZH56_06670.
- (3aS,4S,5R,7aS)-5-Hydroxy-7a-methyl-1-oxooctahydro-1H-indene-4-carboxyl-CoA <=> (7aS)-7a-Methyl-1,5-dioxo-2,3,5,6,7,7a-hexahydro-1H-indene-4-carboxyl-CoA (R13480). Catalysed by hydroxylacyl dehydrogenase: QZH56_03670; acyl-CoA dehydrogenase: QZH56_03655.
- (3R)-2-(2-carboxyethyl)-3-methyl-6-oxocyclohex-1-ene-1-carboxyl-CoA <=> 9-Carboxy-6-methyl-3,7-dioxononanoyl-CoA. (3R)-2-(2-carboxyethyl)-3-methyl-6-oxocyclohex-1-ene-1-carboxyl-CoA + H2O <=> 9-Carboxy-6-methyl-3,7-dioxononanoyl-CoA (R13482, EC 4.1.-.-). Catalysed by COCHEA-CoA hydrolase alpha subunit: QZH56_03645; COCHEA-CoA hydrolase beta subunit: QZH56_03650.
- 9-Carboxy-6-methyl-3,7-dioxononanoyl-CoA <=> 7-Carboxy-4-methyl-5-oxoheptanoyl-CoA. 9-Carboxy-6-methyl-3,7-dioxononanoyl-CoA + CoA <=> 7-Carboxy-4-methyl-5-oxoheptanoyl-CoA + Acetyl-CoA (R13483, EC 2.3.1.16). Catalysed by acetyl-CoA acyltransferase: QZH56_03660, QZH56_25685, QZH56_06670.

Other genes on the map
- QZH56_05025: CaiB/BaiF CoA-transferase family protein [K01796; EC 5.1.99.4]
- QZH56_25920: MaoC/PaaZ C-terminal domain-containing protein [K28218; EC 4.2.1.-]
- QZH56_20625: acyl-CoA dehydrogenase family protein [K28222; EC 1.3.99.-]
- QZH56_03630: SDR family oxidoreductase [K28225; EC 1.1.-.-]
- QZH56_03640: enoyl-CoA hydratase family protein [K28227; EC 4.1.-.-]
- QZH56_03680: acyl-CoA dehydrogenase family protein [K28230; EC 1.3.99.-]
- QZH56_03685: acyl-CoA dehydrogenase family protein [K28231; EC 1.3.99.-]
- QZH56_03675: enoyl-CoA hydratase [K28232; EC 4.2.1.-]

Modules complete in this genome
- Ectoine biosynthesis, aspartate => ectoine (M00033)
- Pentose phosphate pathway (Pentose phosphate cycle) (M00004)
- Pentose phosphate pathway, oxidative phase, glucose-6P => ribulose-5P (M00006)
- Pentose phosphate pathway, non-oxidative phase, fructose-6P => ribose-5P (M00007)
- Assimilatory sulfate reduction, sulfate => H2S (M00176)
- Phosphate acetyltransferase-acetate kinase pathway, acetyl-CoA => acetate (M00579)
- CAM (Crassulacean acid metabolism), dark (M00168)

Related pathways
- Glycolysis / Gluconeogenesis; Citrate cycle (TCA cycle); Pentose phosphate pathway; Fructose and mannose metabolism; Ascorbate and aldarate metabolism; Purine metabolism; Glycine, serine and threonine metabolism; Lysine biosynthesis; Lysine degradation; Tyrosine metabolism; Phenylalanine metabolism; Chlorocyclohexane and chlorobenzene degradation; Benzoate degradation; Fluorobenzoate degradation; Inositol phosphate metabolism; Pyruvate metabolism; Toluene degradation; Chloroalkane and chloroalkene degradation; Naphthalene degradation; Aminobenzoate degradation; Glyoxylate and dicarboxylate metabolism; Styrene degradation; Methane metabolism; Carbon fixation by Calvin cycle; Other carbon fixation pathways; Vitamin B6 metabolism; Nicotinate and nicotinamide metabolism; Pinene, camphor and geraniol degradation; Nitrogen metabolism; Sulfur metabolism; Caprolactam degradation; Steroid degradation
